AGORA2 Escherichia coli PA40: Vitamin B12 metabolism
Organism: Escherichia coli PA40
20 reactions and 13 genes.

1. adenosylcobinamide-phosphate synthase, EC 6.3.1.10
   adenosyl-cobyric acid + 1-Aminopropan-2-ol + ATP → Adenosyl cobinamide + ADP + H+ + phosphate  (cytosol)
   Genes: 1005508.3.1819.peg
   MetaNetX MNXR81553

2. Adenosyl cobinamide kinase, EC 2.7.1.156
   Adenosyl cobinamide + ATP → Adenosyl cobinamide phosphate + ADP + H+  (cytosol)
   Genes: BE99_RS17590
   MetaNetX MNXR81559

3. Adenosyl cobinamide phosphate guanyltransferase, EC 2.7.1.156
   Adenosyl cobinamide phosphate + GTP + H+ → Adenosine-GDP-cobinamide + Diphosphate  (cytosol)
   Genes: 1005508.3.1715_35.peg
   MetaNetX MNXR356

4. Adenosylcobalamin 5-phosphate synthase, EC 3.1.3.73
   Adenosine-GDP-cobinamide + N1-(alpha-D-ribosyl)-5,6-dimethylbenzimidazole → Adenosylcobalamin + GMP + H+  (cytosol)
   Genes: 1005508.3.1714_37.peg
   MetaNetX MNXR81563

5. cob(I)alamin adenosyltransferase, EC 2.5.1.17
   ATP + Cob(I)alamin + H+ ⇌ Adenosylcobalamin + triphosphate(5-)  (cytosol)
   MetaNetX MNXR81874

6. Cobinamide adenyltransferase, EC 2.5.1.17
   ATP + Cobinamide + H+ ⇌ Adenosyl cobinamide + triphosphate(5-)  (cytosol)
   Genes: BE99_RS20550 or BE99_RS15860
   MetaNetX MNXR81868

7. Adenosyl cobinamide kinase (GTP), EC 2.7.1.156
   Adenosyl cobinamide + GTP → Adenosyl cobinamide phosphate + GDP + H+  (cytosol)
   Genes: BE99_RS17590
   MetaNetX MNXR85460

8. adenosylcobinamide-phosphate synthase, EC 6.3.1.10
   adenosyl-cobyric acid + D-1-Aminopropan-2-ol O-phosphate + ATP → Adenosyl cobinamide phosphate + ADP + H+ + phosphate  (cytosol)
   Genes: 1005508.3.1819.peg
   MetaNetX MNXR469

9. precorrin-4 C11-methyltransferase, EC 2.1.1.133
   S-Adenosyl-L-methionine + cobalt-precorrin 4 → S-Adenosyl-L-homocysteine + cobalt-precorrin 5 + H+  (cytosol)
   MetaNetX MNXR68568

10. S adenosyl L methionine precorrin 1 C methyltransferase
   S-Adenosyl-L-methionine + Precorrin 1 ⇌ S-Adenosyl-L-homocysteine + dihydrosirohydrochlorin  (cytosol)
   Genes: BE99_RS04890
   MetaNetX MNXR6043

11. S adenosyl L methionine uroporphyrinogen III C methyltransferase
   S-Adenosyl-L-methionine + Uroporphyrinogen III ⇌ S-Adenosyl-L-homocysteine + H+ + Precorrin 1  (cytosol)
   Genes: BE99_RS04890
   MetaNetX MNXR5475

12. sirohydrochlorin dehydrogenase (NAD), EC 1.3.1.76, 2.1.1.107
   dihydrosirohydrochlorin + NAD+ → H+ + NADH + sirohydrochlorin  (cytosol)
   Genes: 1005508.3.4572_1.peg or 1005508.3.4572_1.peg
   MetaNetX MNXR69898

13. sirohydrochlorin ferrochelatase, EC 2.1.1.107, 1.3.1.76, 4.99.1.4
   Fe2+ + sirohydrochlorin → 3 H+ + Siroheme  (cytosol)
   Genes: BE99_RS04890
   MetaNetX MNXR69900

14. precorrin-5 C1-methyltransferase, EC 2.1.1.-
   S-Adenosyl-L-methionine + cobalt-precorrin 5 + H2O → Acetaldehyde + S-Adenosyl-L-homocysteine + cobalt-precorrin 6 + H+  (cytosol)
   MetaNetX MNXR68569

15. Oxygen Independent coproporphyrinogen-III oxidase, EC 1.3.99.22
   2 S-Adenosyl-L-methionine + Coproporphyrinogen III → 2 CO2 + 2 5-Deoxyadenosine + 2 L-methionine + Protoporphyrinogen IX  (cytosol)
   Genes: BE99_RS02165
   MetaNetX MNXR1273

16. protoporphyrinogen oxidase (anaerobic), EC 1.3.3.4
   3 Fumarate + Protoporphyrinogen IX → Protoporphyrin + 3 Succinate  (cytosol)
   Genes: BE99_RS02235
   MetaNetX MNXR69778

17. cob(II)yrinic acid a,c-diamide reductase, EC 1.16.8.1
   2 Cob(II)yrinate a,c diamide + NADH → 2 Cob(I)yrinate a,c diamide + H+ + NAD+  (cytosol)
   MetaNetX MNXR71302

18. cob(I)yrinic acid a,c-diamide adenosyltransferase, EC 2.5.1.17
   ATP + Cob(I)yrinate a,c diamide + H+ → Adenosyl cobyrinate diamide + triphosphate(5-)  (cytosol)
   Genes: 1005508.3.1015_29.peg or 1005508.3.2128_31.peg
   MetaNetX MNXR82082

19. L threonine kinase, EC 2.7.1.177
   ATP + L-threonine → ADP + H+ + L-Threonine O-3-phosphate  (cytosol)
   MetaNetX MNXR27465

20. alpha-ribazole 5-phosphate phosphatase, EC 3.1.3.-
   N1-(5-Phospho-alpha-D-ribosyl)-5,6-dimethylbenzimidazole + H2O → phosphate + N1-(alpha-D-ribosyl)-5,6-dimethylbenzimidazole  (cytosol)
   Genes: BE99_RS20940
   MetaNetX MNXR4671